One subsystem of Shewanella_baltica_S32_bc27_testmultiplegenomes (TheMEMOLab/SalmonMicrobialGenomeAtlas_SMGA), a genome-scale metabolic model of Shewanella baltica: 4 reactions and 4 genes.
The model file names no subsystems; reactions are grouped by the subsystem or pathway that their identifiers have in BiGG, VMH, KEGG or MetaCyc, so a group may be only a fragment of its pathway.

1. D fructose 6 phosphate D erythrose 4 phosphate lyase adding phosphate acetyl phosphate forming, EC 4.1.2.22
   Phosphate + D-Fructose 6-phosphate <-> H2O + Acetyl phosphate + D-Erythrose 4-phosphate  (cytosol)
   Genes: Shewanella_baltica_S32_bc27__testmultiplegenomes.RAST.CDS.1115

2. D Fructose 6 phosphate D glyceraldehyde 3 phosphate glycolaldehyde transferase, EC 2.2.1.1
   D-Fructose 6-phosphate + Glyceraldehyde 3-phosphate <-> D-Erythrose 4-phosphate + D-Xylulose 5-phosphate  (cytosol)
   Genes: Shewanella_baltica_S32_bc27__testmultiplegenomes.RAST.CDS.3644

3. Sedoheptulose 1 7 bisphosphate D glyceraldehyde 3 phosphate lyase, EC 4.1.2.-, 4.1.2.13
   Sedoheptulose 1,7-bisphosphate <-> D-Erythrose 4-phosphate + Dihydroxyacetone phosphate  (cytosol)
   Genes: Shewanella_baltica_S32_bc27__testmultiplegenomes.RAST.CDS.3641

4. ATP D ribulose 5 phosphate 1 phosphotransferase, EC 2.7.1.19
   ATP + D-Ribulose 5-phosphate -> H+ + ADP + D-Ribulose 1,5-bisphosphate  (cytosol)
   Genes: Shewanella_baltica_S32_bc27__testmultiplegenomes.RAST.CDS.836

Genes: Shewanella_baltica_S32_bc27__testmultiplegenomes.RAST.CDS.1115, Shewanella_baltica_S32_bc27__testmultiplegenomes.RAST.CDS.3644, Shewanella_baltica_S32_bc27__testmultiplegenomes.RAST.CDS.836, Shewanella_baltica_S32_bc27__testmultiplegenomes.RAST.CDS.3641

Subsystem: Carbon fixation in photosynthetic organisms